Aminosugar metabolism in Corynebacterium tuberculostearicum SK141
Subsystem of AGORA 1.03 Corynebacterium tuberculostearicum SK141, a genome-scale metabolic model of Corynebacterium tuberculostearicum SK141. It holds 10 reactions and 8 genes.

1. Hexosaminidase, EC 3.2.1.52
   N,N-diacetylchitobiose + H2O <-> 2 N-acetyl-D-glucosamine  (cytosol)
   Genes: g.2253.peg.597

2. CDPglucose 4,6-hydro-lyase
   CDPglucose -> CDP-4-dehydro-6-deoxy-D-glucose + H2O  (cytosol)
   Genes: g.2253.peg.1708

3. Glutamine-Fructose-6-Phosphate Transaminase, EC 2.6.1.16
   D-Fructose 6-phosphate + L-glutamine -> D-Glucosamine 6-phosphate + L-glutamate(1-)  (cytosol)
   Genes: 553206.4.peg.1098

4. UDP-N-Acetylglucosamine Diphosphorylase, EC 2.7.7.23
   N-Acetyl-D-glucosamine 1-phosphate + H+ + UTP -> Diphosphate + UDP-N-acetyl-alpha-D-glucosamine(2-)  (cytosol)
   Genes: 553206.4.peg.1680

5. UDP-N-acetylglucosamine 2-epimerase, EC 5.1.3.14
   UDP-N-acetyl-alpha-D-glucosamine(2-) <-> UDP-N-acetyl-D-mannosamine  (cytosol)
   Genes: g.2253.peg.1706

6. beta-1,4-N-acetylmannosaminyltransferase
   UDP-N-acetyl-D-mannosamine + Undecaprenyl diphospho N-acetyl-glucosamine <-> N-Acetyl-beta-D-mannosaminyl-1,4-N-acetyl-D- glucosaminyldiphosphoundecaprenol + H+ + UDP  (cytosol)
   Genes: unknown gene

7. UDP-N-acetyl-D-glucosamine 2-epimerase (Hydrolysis), EC 3.2.1.183, 5.1.3.14, 5.1.3.7
   H2O + UDP-N-acetyl-alpha-D-glucosamine(2-) <-> N-acetyl-D-mannosamine + H+ + UDP  (cytosol)
   Genes: g.2253.peg.1706

8. UDP-N-Acetylglucosamine 4-Epimerase, EC 5.1.3.2, 5.1.3.7
   UDP-N-acetyl-alpha-D-glucosamine(2-) <-> UDP-N-acetyl-D-galactosamine(2-)  (cytosol)
   Genes: g.2253.peg.620

9. UDP-N-acetylglucosamine 1-carboxyvinyltransferase (EC 2.5.1.7)
   Phosphoenolpyruvate + UDP-N-acetyl-alpha-D-glucosamine(2-) <-> phosphate + UDP-N-acetyl-3-O-(1-carboxyvinyl)-D-glucosamine  (cytosol)
   Genes: g.2253.peg.1146

10. UDPgalactopyranose mutase, EC 5.4.99.9
   UDP-D-galactose(2-) -> UDP-D-galacto-1,4-furanose  (cytosol)
   Genes: g.2253.peg.1857

Genes: g.2253.peg.597, g.2253.peg.1708, 553206.4.peg.1098, g.2253.peg.1706, g.2253.peg.620, g.2253.peg.1146, 553206.4.peg.1680, g.2253.peg.1857